L-isoleucine biosynthesis IV in an organism or community that the file does not name
Subsystem of bsubtilis (hollowjellyfish0405/GEM-Analysis-gapseq-AlphaGEM-Zebrafish), a genome-scale metabolic model of an organism or community that the file does not name. It holds 19 reactions and 13 genes.

- ATP + CoA + Propionate -> PPi + H+ + AMP + Propionyl-CoA in the cytosol. Propanoate:CoA ligase (AMP-forming) (EC 6.2.1.17), encoded by sp_P39062_P39062. KEGG R00925; MetaNetX MNXR106753.
- 2-Oxoglutarate + L-Leucine <-> L-Glutamate + 4MOP in the cytosol. L-Leucine:2-oxoglutarate aminotransferase (EC 2.6.1.42), encoded by sp_O31461_O31461 or sp_P39576_P39576. KEGG R01090; MetaNetX MNXR96229.
- 2-Oxoglutarate + L-Valine <-> L-Glutamate + 3-Methyl-2-oxobutanoate in the cytosol. L-Valine:2-oxoglutarate aminotransferase (EC 2.6.1.42), encoded by sp_O31461_O31461 or sp_P39576_P39576. KEGG R01214; MetaNetX MNXR96230.
- 2-Oxoglutarate + L-Isoleucine <-> L-Glutamate + 3MOP in the cytosol. L-Isoleucine:2-oxoglutarate aminotransferase (EC 2.6.1.42), encoded by sp_O31461_O31461 or sp_P39576_P39576. KEGG R02199; MetaNetX MNXR96228.
- 2,3-Dihydroxy-isovalerate -> H2O + 3-Methyl-2-oxobutanoate in the cytosol. 2,3-Dihydroxy-3-methylbutanoate hydro-lyase (EC 4.2.1.9), encoded by sp_P51785_P51785. KEGG R01209; MetaNetX MNXR106867.
- ATP + Propionate -> PPi + Propionyladenylate in the cytosol. ATP:propanoate adenylyltransferase (EC 6.2.1.17), encoded by sp_P39062_P39062. KEGG R01354; MetaNetX MNXR106947.
- CoA + Propionyladenylate -> H+ + AMP + Propionyl-CoA in the cytosol. Propionyladenylate:CoA propionyltransferase (EC 6.2.1.17), encoded by sp_P39062_P39062. KEGG R00926; MetaNetX MNXR106754.
- CoA + 2-Oxobutyrate + 2 Oxidizedferredoxin -> H+ + CO2 + Propionyl-CoA + 2 Reducedferredoxin in the cytosol. 2-oxobutanoate:ferredoxin 2-oxidoreductase (CoA-propionylating) (EC 1.2.7.1, 1.2.7.2), no gene assigned.
- (2R)-2,3-dihydroxy-3-methylbutanoate -> H2O + 3-Methyl-2-oxobutanoate in the cytosol. (R)-2,3-Dihydroxy-3-methylbutanoate hydro-lyase (EC 4.2.1.9), encoded by sp_P51785_P51785.
- H+ + 2 Pyruvate -> CO2 + ALCTT in the cytosol. pyruvate:pyruvate acetaldehydetransferase (decarboxylating) (EC 2.2.1.6, 4.1.3.18), encoded by (sp_P37251_P37251 or sp_P96591_P96591 or sp_Q04789_Q04789) and sp_P37252_P37252. KEGG R00006; MetaNetX MNXR106335.
- ALCTT + TPP <-> Pyruvate + 2-Hydroxyethyl-ThPP in the cytosol. 2-Acetolactate pyruvate-lyase (carboxylating) (EC 2.2.1.6, 4.1.3.18), encoded by (sp_P37251_P37251 or sp_P96591_P96591 or sp_Q04789_Q04789) and sp_P37252_P37252. KEGG R03050; MetaNetX MNXR107912.
- H+ + Pyruvate + TPP -> CO2 + 2-Hydroxyethyl-ThPP in the cytosol. pyruvate:thiamin diphosphate acetaldehydetransferase (decarboxylating) (EC 1.2.4.1), encoded by (sp_O31404_O31404 or sp_P37251_P37251 or sp_P96591_P96591 or sp_Q04789_Q04789) and (sp_O34591_O34591 or sp_P21882_P21882 or sp_P37252_P37252 or sp_P37941_P37941). KEGG R00014; MetaNetX MNXR102428.
- 2-Hydroxyethyl-ThPP + 2-Oxobutyrate <-> TPP + 2-Aceto-2-hydroxybutanoate in the cytosol. (S)-2-Aceto-2-hydroxybutanoate pyruvate-lyase (carboxylating) (EC 2.2.1.6, 4.1.3.18), encoded by (sp_P37251_P37251 or sp_P96591_P96591 or sp_Q04789_Q04789) and sp_P37252_P37252.
- TPP + (2S)-2-hydroxy-2-methyl-3-oxobutanoate <-> Pyruvate + 2-Hydroxyethyl-ThPP in the cytosol. (S)-2-Acetolactate pyruvate-lyase (carboxylating) (EC 2.2.1.6, 4.1.3.18), encoded by (sp_P37251_P37251 or sp_P96591_P96591 or sp_Q04789_Q04789) and sp_P37252_P37252.
- H+ + Pyruvate + 2-Oxobutyrate -> CO2 + 2-Aceto-2-hydroxybutanoate in the cytosol. pyruvate:2-oxobutanoate acetaldehydetransferase (decarboxylating) (EC 2.2.1.6, 4.1.3.18), encoded by (sp_P37251_P37251 or sp_P96591_P96591 or sp_Q04789_Q04789) and sp_P37252_P37252.
- H+ + NADPH + 2-Aceto-2-hydroxybutanoate <-> NADP + 2,3-Dihydroxy-3-methylvalerate in the cytosol. ketol-acid reductoisomerase (2-Acetolactate) (EC 1.1.1.86, 1.1.1.89), encoded by sp_P37253_P37253.
- 2,3-Dihydroxy-3-methylvalerate -> H2O + 3MOP in the cytosol. (R)-2,3-Dihydroxy-3-methylpentanoate hydro-lyase (EC 4.2.1.9), encoded by sp_P51785_P51785.
- 2,3-Dihydroxy-3-methylvalerate -> H2O + (R)-2-Oxo-3-methylpentanoate in the cytosol. dihydroxy-acid dehydratase (2,3-dihydroxy-3-methylpentanoate) (EC 4.2.1.9), encoded by sp_P51785_P51785.
- H+ + 2 Pyruvate -> CO2 + (2S)-2-hydroxy-2-methyl-3-oxobutanoate in the cytosol. pyruvate:pyruvate acetaldehydetransferase (decarboxylating) (EC 2.2.1.6, 4.1.3.18), encoded by (sp_P37251_P37251 or sp_P96591_P96591 or sp_Q04789_Q04789) and sp_P37252_P37252.

Genes: sp_P37251_P37251, sp_P96591_P96591, sp_Q04789_Q04789, sp_P37252_P37252, sp_O31404_O31404, sp_O34591_O34591, sp_P21882_P21882, sp_P37941_P37941, sp_P39062_P39062, sp_O31461_O31461, sp_P39576_P39576, sp_P51785_P51785, sp_P37253_P37253